Retinol metabolism in Lactiplantibacillus plantarum
Subsystem of Lactobacillus plantarum strain KP (Tjmoutinho/Lactobacillus), a genome-scale metabolic model of Lactiplantibacillus plantarum. It holds 4 reactions and 6 genes.
The model file names no subsystems; reactions are grouped by the subsystem or pathway that their identifiers have in BiGG, VMH, KEGG or MetaCyc, so a group may be only a fragment of its pathway.

1. Palmitoyl-CoA:retinol O-acyltransferase (rxn01701_c), EC 2.3.1.76
   Palmitoyl-CoA + Retinol <-> CoA + Retinol palmitate  (cytosol)
   Genes: 1590_._287_._peg_._3378

2. Acyl-CoA:retinol O-acyltransferase (rxn06160_c), EC 2.3.1.76
   Retinol + Acyl-CoA <-> CoA + H+ + Retinyl ester  (cytosol)
   Genes: 1590_._287_._peg_._3378

3. Retinol:NAD+ oxidoreductase (rxn01530_c), EC 1.1.1.1, 1.1.1.105
   NAD + Retinol <-> NADH + H+ + Retinal  (cytosol)
   Genes: 1590_._287_._peg_._1242 or 1590_._287_._peg_._1401 or 1590_._287_._peg_._2500 or 1590_._287_._peg_._401 or 1590_._287_._peg_._730

4. Palmitoyl-CoA:retinol O-acyltransferase (rxn11892_c), EC 2.3.1.76
   Palmitoyl-CoA + 11-cis-Retinol <-> CoA + 11-cis-Retinyl palmitate  (cytosol)
   Genes: 1590_._287_._peg_._3378